Pentose phosphate pathway in Haemophilus influenzae 86-028NP
Subsystem of 281310.6 (emmamglass/PATHGENN), a genome-scale metabolic model of Haemophilus influenzae 86-028NP. It holds 17 reactions and 22 genes.
The model file names no subsystems; reactions are grouped by the subsystem or pathway that their identifiers have in BiGG, VMH, KEGG or MetaCyc, so a group may be only a fragment of its pathway.
Gene identifiers with a prefix, such as tid:Thein_0176, appear to be sequence matches in KEGG and can belong to other species.

reaction | equation | compartment | EC | gene rule | PMID
2-Deoxy-D-Ribose-5-Phosphate Acetaldehyde-Lyase (D-Glyceraldehyde-3-Phosphate-Forming) | deoxyribose-5-phosphate ⇌ Glyceraldehyde3-phosphate + Acetaldehyde | cytosol | 4.1.2.4 | tid:Thein_0176 or hit:NTHI1280 | -
2-Dehydro-3-Deoxy-D-Gluconate-6-Phosphate D-Glyceraldehyde-3-Phosphate-Lyase | 2-Keto-3-deoxy-6-phosphogluconate ⇌ Pyruvate + Glyceraldehyde3-phosphate | cytosol | 4.1.2.-, 4.1.2.14 | hit:NTHI0055 | -
Transaldolase | Glyceraldehyde3-phosphate + Sedoheptulose7-phosphate ⇌ D-Erythrose4-phosphate + D-fructose-6-phosphate | cytosol | 2.2.1.2 | hit:NTHI1293 | -
D-Fructose 6-phosphate:D-glyceraldehyde-3-phosphate glycolaldehyde transferase | D-Xylulose5-phosphate + D-Erythrose4-phosphate ⇌ Glyceraldehyde3-phosphate + 6-O-phosphonato-beta-D-fructofuranose | cytosol | 2.2.1.1 | hit:NTHI1189 | -
Transketolase | alpha-D-Ribose 5-phosphate + D-Xylulose5-phosphate ⇌ Glyceraldehyde3-phosphate + Sedoheptulose7-phosphate | cytosol | 2.2.1.1 | hit:NTHI1189 | -
Gluconokinase | GLCN + ATP ⇌ 6-Phospho-D-gluconate + ADP + H+ | cytosol | 2.7.1.12 | pstu:UIB01_10980 | -
6-Phosphogluconolactonase | 6-phospho-D-glucono-1-5-lactone + H2O ⇌ H+ + 6-Phospho-D-gluconate | cytosol | 3.1.1.31 | hit:NTHI0685 | -
Phosphogluconate Dehydrogenase (Decarboxylating) | NADP + 6-Phospho-D-gluconate ⇌ NADPH + CO2 + D-Ribulose5-phosphate | cytosol | 1.1.1.351, 1.1.1.44 | hit:NTHI0681 or mkr:MKOR_00050 | -
Erythrose-4-Phosphate Epimerase | D-Ribulose5-phosphate ⇌ D-Xylulose5-phosphate | cytosol | 5.1.3.1 | hia:H733_0450 | -
5-phosphoribose isomerase | ribose-5-phosphate ⇌ D-Ribulose5-phosphate | cytosol | 5.3.1.6 | hit:NTHI0595 or pcay:FRD00_24375 | -
Ribokinase | D-Ribose + ATP ⇌ ADP + H+ + ribose-5-phosphate | cytosol | 2.7.1.15 | pvg:CRN77_11395 or mbj:KQ51_01759 or eclo:ENC_28190 or hit:NTHI0633 | -
5-phosphoribose pyrophosphorylase | ATP + ribose-5-phosphate ⇌ AMP + H+ + PRPP | cytosol | 2.7.6.1 | hit:NTHI1433 | -
Deoxyribokinase | ADP + H+ + deoxyribose-5-phosphate ⇌ Thyminose + ATP | cytosol | 2.7.1.15 | pvg:CRN77_11395 or mbj:KQ51_01759 or eclo:ENC_28190 or hit:NTHI0633 | -
ATP:(R)-glycerate 2-phosphotransferase | Glycerate + ATP ⇌ ADP + H+ + 2-Phospho-D-glycerate | cytosol | 2.7.1.-, 2.7.1.165, 2.7.1.31 | hit:NTHI0169 | -
6-phosphoglucose dehydrogenase | NADP + beta-D-Glucose 6-phosphate ⇌ NADPH + H+ + 6-phospho-D-glucono-1-5-lactone | cytosol | 1.1.1.49 | hit:NTHI0686 | -
ATP:2-dehydro-3-deoxy-D-gluconate 6-phosphotransferase | ATP + 2-keto-3-deoxygluconate ⇌ 2-Dehydro-3-deoxy-D-galactonate 6-phosphate + ADP + H+ | cytosol | 2.7.1.45 | hih:NF38_05230 or hik:HifGL_001548 | -
Phosphoglucomutase | Ribose 1-phosphate ⇌ alpha-D-Ribose 5-phosphate | cytosol | 5.4.2.2, 5.4.2.7 | salx:SALLE_v1c03860 | -

Genes: tid:Thein_0176, hit:NTHI1280, pstu:UIB01_10980, hia:H733_0450, hit:NTHI0685, hit:NTHI0055, hit:NTHI0595, pcay:FRD00_24375, hit:NTHI1293, pvg:CRN77_11395, mbj:KQ51_01759, eclo:ENC_28190, hit:NTHI0633, hit:NTHI0681, mkr:MKOR_00050, hit:NTHI0169, hit:NTHI0686, hit:NTHI1433, hit:NTHI1189, hih:NF38_05230, hik:HifGL_001548, salx:SALLE_v1c03860